Multi-compartment Sulcia-Zinderia-Clastoptera model (na423/symbiosis_Warburg): Terpenoid backbone biosynthesis
Organism: an organism or community that the file does not name
9 reactions.

1. CLA_ACACT1r, EC 2.3.1.9
   2 Acetyl-CoA <=> Acetoacetyl-CoA + CoA  (clastoptera)

2. CLA_HMGCOAS, EC 2.3.3.10
   Acetoacetyl-CoA + Acetyl-CoA + H2O <=> CoA + H+ + Hydroxymethylglutaryl-CoA  (clastoptera)

3. CLA_HMGCOARx, EC 1.1.1.34
   2 H+ + Hydroxymethylglutaryl-CoA + 2 NADPH => CoA + R-Mevalonate + 2 NADP+  (clastoptera)

4. CLA_MEVK1x, EC 2.7.1.36
   ATP + R-Mevalonate => R-5-Phosphomevalonate + ADP + H+  (clastoptera)

5. CLA_PMEVK, EC 2.7.4.2
   R-5-Phosphomevalonate + ATP <=> R-5-Diphosphomevalonate + ADP  (clastoptera)

6. CLA_DPMVDx, EC 4.1.1.33
   R-5-Diphosphomevalonate + ATP => ADP + CO2 + Isopentenyl diphosphate + Phosphate  (clastoptera)

7. CLA_GPPS, EC 2.5.1.1
   Dimethylallyl diphosphate + Isopentenyl diphosphate => Geranyl diphosphate + Diphosphate  (clastoptera)

8. CLA_FPPS, EC 2.5.1.1
   Geranyl diphosphate + Isopentenyl diphosphate => Farnesyl diphosphate + Diphosphate  (clastoptera)

9. CLA_IPDDI, EC 5.3.3.2
   Isopentenyl diphosphate <=> Dimethylallyl diphosphate  (clastoptera)